Pyrimidine catabolism in Rahnella aquatilis HX2
Subsystem of AGORA2 Rahnella aquatilis HX2, a genome-scale metabolic model of Rahnella aquatilis HX2, version 2.01. It holds 8 reactions and 7 genes.

1. Cytosine Deaminase (CSND), EC 3.5.4.1
   cytosine + H2O + H+ => Ammonium + uracil  (cytosol)
   Genes: Q7S_RS01370 or Q7S_RS09245

2. Pyrimidine-Nucleoside Phosphorylase (Uracil) (PYNP2r), EC 2.4.2.2, 2.4.2.3
   phosphate + Uridine <=> alpha-D-Ribose 1-phosphate + uracil  (cytosol)
   Genes: Q7S_RS21035

3. Cytidine Deaminase (CYTD), EC 3.5.4.5
   Cytidine + H2O + H+ => Ammonium + Uridine  (cytosol)
   Genes: Q7S_RS06895

4. Deoxycytidine Deaminase (DCYTD), EC 3.5.4.5
   Deoxycytidine + H2O + H+ => Deoxyuridine + Ammonium  (cytosol)
   Genes: Q7S_RS06895

5. DUTP Diphosphatase (DUTPDP), EC 3.6.1.-, 3.6.1.23, 3.6.1.9
   dUTP + H2O => dUMP + H+ + Diphosphate  (cytosol)
   Genes: Q7S_RS22060

6. 5-Nucleotidase (dUMP) (NTD1), EC 3.1.3.5, 3.1.3.89
   dUMP + H2O => Deoxyuridine + phosphate  (cytosol)
   Genes: Q7S_RS03165

7. 5-Methylcytosine aminohydrolase (MCSNAH1r), EC 3.5.4.1
   5-Methylcytosine + H2O + H+ => Ammonium + Thymine  (cytosol)
   Genes: Q7S_RS09245 or Q7S_RS01370

8. Thymidine Phosphorylase (TMDPP), EC 2.4.2.2, 2.4.2.4
   phosphate + Thymidine <=> 2-Deoxy-D-ribose 1-phosphate + Thymine  (cytosol)
   Genes: Q7S_RS19280

Genes: Q7S_RS01370, Q7S_RS09245, Q7S_RS06895, Q7S_RS22060, Q7S_RS03165, Q7S_RS21035, Q7S_RS19280